One subsystem of AGORA2 Streptococcus agalactiae CCUG 44077, a genome-scale metabolic model of Streptococcus agalactiae CCUG 44077, version 2.01: 14 reactions and 17 genes.

1. 5aizc decarboxylase, EC 4.1.1.21
   5-amino-1-(5-phospho-D-ribosyl)imidazole-4-carboxylate + H+ → 5-amino-1-(5-phospho-D-ribosyl)imidazole + CO2  (cytosol)
   Genes: (SAG0070_RS121160 and SAG0070_RS121165) or SAG0070_RS121165 or SAG0070_RS121160

2. 5-Hydroxyisourate amidohydrolase
   5-Hydroxyisourate + H2O ⇌ 5-Hydroxy-2-oxo-4-ureido-2,5-dihydro-1H-imidazole-5-carboxylate + H+  (cytosol)
   Genes: QOR44_RS05240 or SAG0070_RS114095

3. Adenosine Deaminase, EC 3.5.4.4
   Adenosine + H2O + H+ → Inosine + Ammonium  (cytosol)
   Genes: SAG0070_RS117485 or WP_000189639.1

4. Purine-Nucleoside Phosphorylase (Inosine), EC 2.4.2.1, 2.4.2.15
   Inosine + phosphate ⇌ Hypoxanthine + alpha-D-Ribose 1-phosphate  (cytosol)
   Genes: (SAG0070_RS115190 or SAG0070_RS115180) or (WP_001866071.1 or WP_000173387.1 or deoD)

5. Purine-Nucleoside Phosphorylase (Deoxyinosine), EC 2.4.2.1, 2.4.2.4
   Deoxyinosine + phosphate ⇌ 2-Deoxy-D-ribose 1-phosphate + Hypoxanthine  (cytosol)
   Genes: (SAG0070_RS115180 or SAG0070_RS115190) or (WP_000173387.1 or deoD or WP_001866071.1)

6. Purine-Nucleoside Phosphorylase (Deoxyadenosine), EC 2.4.2.1
   2-deoxyadenosine + phosphate ⇌ 2-Deoxy-D-ribose 1-phosphate + Adenine  (cytosol)
   Genes: (SAG0070_RS115180 or SAG0070_RS115190) or (WP_000173387.1 or deoD or WP_001866071.1)

7. Purine-Nucleoside Phosphorylase (Deoxyguanosine), EC 2.4.2.1, 2.4.2.4
   Deoxyguanosine + phosphate ⇌ 2-Deoxy-D-ribose 1-phosphate + Guanine  (cytosol)
   Genes: (SAG0070_RS115180 or SAG0070_RS115190) or (WP_001866071.1 or deoD or WP_000173387.1)

8. Guanine Deaminase, EC 3.5.4.3
   Guanine + H2O + H+ → Ammonium + Xanthine  (cytosol)
   Genes: SAG0070_RS117485 or WP_000189639.1

9. Xanthine hydrolysis
   H2O + Xanthine ⇌ 5-Ureido-4-imidazole carboxylate + H+  (cytosol)
   Genes: SAG0070_RS120130

10. xanthine phosphoribosyltransferase, EC 2.4.2.22, 2.4.2.8
   5-Phospho-alpha-D-ribose 1-diphosphate + Xanthine → Diphosphate + Xanthosine 5-phosphate  (cytosol)
   Genes: (hpt or SAG0070_RS116335) or (QOR44_RS05425 or SAG0070_RS114700)

11. Purine-Nucleoside Phosphorylase (Guanosine), EC 2.4.2.1, 2.4.2.15
   Guanosine + phosphate ⇌ Guanine + alpha-D-Ribose 1-phosphate  (cytosol)
   Genes: (SAG0070_RS115190 or SAG0070_RS115180) or (WP_000173387.1 or deoD or WP_001866071.1)

12. Purine nucleoside:orthophosphate ribosyltransferase
   Nebularine + phosphate ⇌ Purine + alpha-D-Ribose 1-phosphate  (cytosol)
   Genes: WP_001866071.1 or deoD or WP_000173387.1

13. N-Formiminoglycine hydroxylase
   N-Formimidoylglycine ⇌ 4-Imidazolone + H2O + H+  (cytosol)
   Genes: SAG0070_RS120130

14. 5-Nucleotidase (IMP), EC 3.1.3.5, 3.1.3.99
   H2O + IMP → Inosine + phosphate  (cytosol)
   Genes: SAG0070_RS118050

Genes: SAG0070_RS121160, SAG0070_RS121165, QOR44_RS05240, SAG0070_RS114095, SAG0070_RS117485, WP_000189639.1, SAG0070_RS120130, SAG0070_RS118050, WP_001866071.1, deoD, WP_000173387.1, SAG0070_RS115180, SAG0070_RS115190, hpt, SAG0070_RS116335, QOR44_RS05425, SAG0070_RS114700

Subsystem: Purine catabolism